One subsystem of Listeria_monocytogenes_serotype_7_SLCC_2482 (opencobra/cobratoolbox), a genome-scale metabolic model of Listeria monocytogenes serotype 7: 19 reactions and 9 genes.

- 2-Demethylmenaquinone 8 + S-Adenosyl-L-methionine ⇌ S-Adenosyl-L-homocysteine + proton + Menaquinone 8 in the cytosol. S-adenosylmethione:2-demthylmenaquinone methyltransferase (menaquinone 8), encoded by 863767.5.peg.1364.
- S-Adenosyl-L-methionine + Demethylphylloquinone ⇌ S-Adenosyl-L-homocysteine + proton + phylloquinone in the cytosol. 2-heptaprenyl-1,4-naphthoquinone methyltransferase (EC 2.1.1.163), encoded by (863767.5.peg.644 or 863767.5.peg.1996) or 863767.5.peg.1364.
- chorismate → 4-hydroxybenzoate + pyruvate in the cytosol. Chorismate pyruvate lyase (EC 4.1.3.40), no gene assigned.
- 4-hydroxybenzoate + all-trans-Octaprenyl diphosphate → 3-Octaprenyl-4-hydroxybenzoate + Diphosphate in the cytosol. Hydroxybenzoate octaprenyltransferase (EC 2.5.1.39), no gene assigned.
- 3-Octaprenyl-4-hydroxybenzoate + proton → 2-Octaprenylphenol + carbon dioxide in the cytosol. Octaprenyl-hydroxybenzoate decarboxylase (EC 4.1.1.98), no gene assigned.
- 2-Octaprenylphenol + 2 ATP + 3 Water + Nicotinamide adenine dinucleotide → 2-Octaprenyl-6-hydroxyphenol + 2 ADP + 3 proton + Nicotinamide adenine dinucleotide - reduced + 2 hydrogenphosphate in the cytosol. 2-Octaprenylphenol hydroxylase (anaerobic), no gene assigned.
- 2-Octaprenyl-6-hydroxyphenol + S-Adenosyl-L-methionine → 2-Octaprenyl-6-methoxyphenol + S-Adenosyl-L-homocysteine + proton in the cytosol. 2-octaprenyl-6-hydroxyphenol methylase (EC 2.1.1.222), no gene assigned.
- 2-Octaprenyl-6-methoxyphenol + 2 ATP + 3 Water + Nicotinamide adenine dinucleotide → 2-Octaprenyl-6-methoxy-1,4-benzoquinol + 2 ADP + 3 proton + Nicotinamide adenine dinucleotide - reduced + 2 hydrogenphosphate in the cytosol. 2-octaprenyl-6-methoxyphenol hydroxylase (anaerobic), no gene assigned.
- 2-Octaprenyl-6-methoxy-1,4-benzoquinol + S-Adenosyl-L-methionine → 2-Octaprenyl-3-methyl-6-methoxy- 1,4-benzoquinol + S-Adenosyl-L-homocysteine + proton in the cytosol. 2-Octaprenyl-6-methoxy-benzoquinol methylase (EC 2.1.1.201), no gene assigned.
- 2-Octaprenyl-3-methyl-6-methoxy- 1,4-benzoquinol + 2 ATP + 3 Water + Nicotinamide adenine dinucleotide → 2-Octaprenyl-3-methyl-5-hydroxy-6-methoxy-1,4-benzoquinol + 2 ADP + 3 proton + Nicotinamide adenine dinucleotide - reduced + 2 hydrogenphosphate in the cytosol. 2-Octaprenyl-3-methyl-6-methoxy-1,4-benzoquinol hydroxylase (anaerobic), no gene assigned.
- 2-Octaprenyl-3-methyl-5-hydroxy-6-methoxy-1,4-benzoquinol + S-Adenosyl-L-methionine → S-Adenosyl-L-homocysteine + proton + Ubiquinol-8 in the cytosol. 3-Dimethylubiquinonol 3-methyltransferase (EC 2.1.1.64), no gene assigned.
- chorismate ⇌ Isochorismate in the cytosol. isochorismate synthase (EC 5.4.4.2), encoded by 863767.5.peg.1743 or 863767.5.peg.1743.
- 2-Oxoglutarate + proton + Isochorismate → 2-Succinyl-5-enolpyruvyl-6-hydroxy-3-cyclohexene-1-carboxylate + carbon dioxide in the cytosol. 2-succinyl-5-enolpyruvyl-6-hydroxy-3-cyclohexene-1-carboxylic-acid synthase, encoded by 863767.5.peg.1742.
- 2-Succinyl-5-enolpyruvyl-6-hydroxy-3-cyclohexene-1-carboxylate → 2-Succinyl-6-hydroxy-2,4-cyclohexadiene-1-carboxylate + pyruvate in the cytosol. 2-succinyl-6-hydroxy-2,4-cyclohexadiene-1-carboxylate synthase (EC 4.2.99.20), no gene assigned.
- 2-Succinyl-6-hydroxy-2,4-cyclohexadiene-1-carboxylate → Water + o-Succinylbenzoate in the cytosol. O-succinylbenzoate-CoA synthase (EC 4.2.1.113), encoded by 863767.5.peg.2530.
- ATP + Coenzyme A + o-Succinylbenzoate → AMP + Diphosphate + O-Succinylbenzoyl-CoA in the cytosol. o-succinylbenzoate-CoA ligase (EC 6.2.1.26), encoded by 863767.5.peg.1739.
- O-Succinylbenzoyl-CoA → Coenzyme A + 1,4-Dihydroxy-2-naphthoate in the cytosol. naphthoate synthase (EC 4.1.3.36), encoded by 863767.5.peg.1740.
- 1,4-Dihydroxy-2-naphthoate + Phytyl diphosphate ⇌ carbon dioxide + Demethylphylloquinone + proton + Diphosphate in the cytosol. 1,4-dihydroxy-2-naphthoate octaprenyltransferase (EC 2.5.1.74), encoded by 863767.5.peg.1744.
- 1,4-Dihydroxy-2-naphthoate + proton + all-trans-Octaprenyl diphosphate → 2-Demethylmenaquinol 8 + carbon dioxide + Diphosphate in the cytosol. 1,4-dihydroxy-2-naphthoate octaprenyltransferase (EC 2.5.1.74), encoded by 863767.5.peg.1744.

Genes: 863767.5.peg.1364, 863767.5.peg.1744, 863767.5.peg.1743, 863767.5.peg.1740, 863767.5.peg.644, 863767.5.peg.1996, 863767.5.peg.1742, 863767.5.peg.1739, 863767.5.peg.2530

Subsystem: Ubiquinone and other terpenoid-quinone biosynthesis